glyoxylatecycle in an organism or community that the file does not name
Subsystem of PlantCoreMetabolism v2.0.0 (ljs1002/A-role-for-fermentation-in-aerobic-conditions-as-revealed-by-computational-analysis), a genome-scale metabolic model of an organism or community that the file does not name. It holds 12 reactions.

- Citrate <=> CIS-ACONITATE + H2O in the cytoplasm. ACONITATEDEHYDR-RXN:Aconitate hydratase (EC 4.2.1.3), no gene assigned.
- CIS-ACONITATE + H2O <=> THREO-DS-ISO-CITRATE in the cytoplasm. ACONITATEHYDR-RXN:NIL (EC 4.2.1.3), no gene assigned.
- THREO-DS-ISO-CITRATE => Succinate + Glyoxalate in the peroxisome. ISOCIT-CLEAV-RXN:Isocitrate lyase (EC 4.1.3.1), no gene assigned.
- H2O + Glyoxalate + ACETYL-COA => L-Malate + CO-A + H+ in the peroxisome. MALSYN-RXN:NIL (EC 2.3.3.9), no gene assigned.
- L-Malate + NAD <=> OXALACETIC_ACID + NADH + H+ in the peroxisome. MALATE-DEH-RXN:Malate dehydrogenase (EC 1.1.1.37), no gene assigned.
- H2O + OXALACETIC_ACID + ACETYL-COA => H+ + Citrate + CO-A in the peroxisome. CITSYN-RXN:Citrate (si)-synthase (EC 2.3.3.1), no gene assigned.
- L-Malate + NAD <=> OXALACETIC_ACID + H+ + NADH in the cytoplasm. MALATE-DEH-RXN:Malate dehydrogenase (EC 1.1.1.37), no gene assigned.
- NAD + L-Malate <=> NADH + H+ + OXALACETIC_ACID in the plastid. MALATE-DEH-RXN:Malate dehydrogenase (EC 1.1.1.37), no gene assigned.
- L-Malate + NAD <=> H+ + NADH + OXALACETIC_ACID in the mitochondrion. MALATE-DEH-RXN:Malate dehydrogenase (EC 1.1.1.37), no gene assigned.
- H2O + ACETYL-COA + OXALACETIC_ACID => CO-A + Citrate + H+ in the mitochondrion. CITSYN-RXN:Citrate (si)-synthase (EC 2.3.3.1), no gene assigned.
- Citrate <=> CIS-ACONITATE + H2O in the mitochondrion. ACONITATEDEHYDR-RXN:Aconitate hydratase (EC 4.2.1.3), no gene assigned.
- CIS-ACONITATE + H2O <=> THREO-DS-ISO-CITRATE in the mitochondrion. ACONITATEHYDR-RXN:NIL (EC 4.2.1.3), no gene assigned.